One subsystem of Lreu_ra_me (Lactobacillus_reuteri_MM41A_GEM), a genome-scale metabolic model of Limosilactobacillus reuteri: 6 reactions and 8 genes.

1. fructose-bisphosphate aldolase;fructose-1,6-bisphosphate aldolase;D-fructose-1,6-bisphosphate D-glyceraldehyde-3-phosphate-lyase (glycerone-phosphate-forming);fructose bisphosphate aldolase;D-fructose 1,6-bisphosphate aldolase
   beta-D-fructose 1,6-bisphosphate <-> glycerone phosphate + D-glyceraldehyde 3-phosphate  (unknownCompartment1)
   Genes: MBLCLPDI_00256

2. triose phosphate isomerase;D-glyceraldehyde-3-phosphate aldose-ketose-isomerase;triosephosphate isomerase;triose-phosphate isomerase
   D-glyceraldehyde 3-phosphate <-> glycerone phosphate  (unknownCompartment1)
   Genes: MBLCLPDI_00185 or MBLCLPDI_00255 or MBLCLPDI_00428

3. glyceraldehyde-3-phosphate dehydrogenase;NAD-dependent glyceraldehyde-3-phosphate dehydrogenase;NAD+-dependent glyceraldehyde-3-phosphate dehydrogenase;glyceraldehyde 3-phosphate dehydrogenase
   D-glyceraldehyde 3-phosphate + NAD+ + phosphate <-> 3-phospho-D-glyceroyl-phosphate + NADH + H+  (unknownCompartment1)
   Genes: MBLCLPDI_00426

4. phosphoglycerate kinase;3-phosphoglycerate kinase
   ATP + 3-phospho-D-glycerate <-> ADP + 3-phospho-D-glyceroyl-phosphate  (unknownCompartment1)
   Genes: MBLCLPDI_00427

5. enolase;phosphoglycerate enolase;phosphopyruvate hydratase
   2-phospho-D-glycerate <-> phosphoenolpyruvate + H2O  (unknownCompartment1)
   Genes: MBLCLPDI_00429

6. phosphohexose isomerase;phosphoglucose isomerase;glucose-6-phosphate isomerase;Glucose-6-phosphate isomerase;glucose 6-phosphate isomerase
   D-glucose-6-phosphate <-> beta-D-fructofuranose 6-phosphate  (unknownCompartment1)
   Genes: MBLCLPDI_00462

Genes: MBLCLPDI_00426, MBLCLPDI_00256, MBLCLPDI_00429, MBLCLPDI_00185, MBLCLPDI_00255, MBLCLPDI_00428, MBLCLPDI_00427, MBLCLPDI_00462

Subsystem: gluconeogenesis I